# Metabolic pathways - Dickeya ananatis (part 8 of 8)
KEGG pathway dad01100
Organism: Dickeya ananatis (Prokaryotes > Bacteria > Enterobacteria > Dickeya)
Derived from the reference map by orthology, which does not show that the pathway is active here.
Only part of this genome's gene assignments is listed here.

[Further reactions]
- 4-Hydroxy-2-oxoglutarate <=> Glyoxylate. 4-Hydroxy-2-oxoglutarate <=> Pyruvate + Glyoxylate (R00470, EC 4.1.3.42). Catalysed by 2-dehydro-3-deoxyphosphogluconate aldolase / (4S)-4-hydroxy-2-oxoglutarate aldolase: V6C41_17990.
- L-Asparagine <=> L-Aspartate. L-Asparagine + H2O <=> L-Aspartate + Ammonia (R00485, EC 3.5.1.1). Catalysed by L-asparaginase: V6C41_13150, ansA (V6C41_18115); L-asparaginase / beta-aspartyl-peptidase: V6C41_08290.
- Nitrile <=> Ammonia. Nitrile + 2 H2O <=> Carboxylate + Ammonia (R00540, EC 3.5.5.1). Catalysed by nitrilase: V6C41_12560.
- L-Asparagine <=> L-Aspartate. ATP + L-Aspartate + L-Glutamine + H2O <=> AMP + Diphosphate + L-Asparagine + L-Glutamate (R00578, EC 6.3.5.4). Catalysed by asparagine synthase (glutamine-hydrolysing): asnB (V6C41_14055).
- ITP <=> IDP. ITP + H2O <=> IDP + Orthophosphate (R00719, EC 3.6.1.73). Catalysed by inosine/xanthosine triphosphatase: yjjX (V6C41_05025).
- ITP <=> IMP. ITP + H2O <=> IMP + Diphosphate (R00720, EC 3.6.1.66). Catalysed by XTP/dITP diphosphohydrolase: V6C41_03755; nucleoside triphosphate diphosphatase: mazG.
- ITP <=> IDP. ATP + IDP <=> ADP + ITP (R00722, EC 2.7.4.6). Catalysed by nucleoside-diphosphate kinase: ndk.
- Ethanol <=> Acetaldehyde. Ethanol + NAD+ <=> Acetaldehyde + NADH + H+ (R00754, EC 1.1.1.1). Catalysed by S-(hydroxymethyl)glutathione dehydrogenase / alcohol dehydrogenase: V6C41_17205; acetaldehyde dehydrogenase / alcohol dehydrogenase: adhE; alcohol dehydrogenase: yiaY.
- D-Ribose <=> D-Ribose 5-phosphate. ATP + D-Ribose <=> ADP + D-Ribose 5-phosphate (R01051, EC 2.7.1.15). Catalysed by ribokinase: rbsK (V6C41_09320).
- ADP-ribose <=> D-Ribose 5-phosphate. ADP-ribose + H2O <=> AMP + D-Ribose 5-phosphate (R01054, EC 3.6.1.13, 3.6.1.-). Catalysed by ADP-ribose diphosphatase: nudF (V6C41_10010); ADP compounds hydrolase: nudE (V6C41_06200).
- Histamine <=> L-Histidine. L-Histidine <=> Histamine + CO2 (R01167, EC 4.1.1.22). Catalysed by histidine decarboxylase: V6C41_06090.
- Butanal <=> Butanoyl-CoA. Butanal + CoA + NAD+ <=> Butanoyl-CoA + NADH + H+ (R01172, EC 1.2.1.10). Catalysed by acetaldehyde dehydrogenase / alcohol dehydrogenase: adhE.
- O-Acetyl-L-homoserine <=> L-Homocysteine. O-Acetyl-L-homoserine + Hydrogen sulfide <=> L-Homocysteine + Acetate (R01287, EC 2.5.1.49). Catalysed by O-acetylhomoserine (thiol)-lyase: V6C41_02230.
- 2-Oxosuccinamate <=> Oxaloacetate. 2-Oxosuccinamate + H2O <=> Oxaloacetate + Ammonia (R00348, EC 3.5.1.3). Catalysed by omega-amidase: V6C41_03050.
- Phenyllactate <=> Phenylpyruvate. Phenyllactate + NAD+ <=> Phenylpyruvate + NADH + H+ (R01370, EC 1.1.1.237). Catalysed by hydroxycarboxylate dehydrogenase B: V6C41_15850, V6C41_20975.
- Phenyllactate <=> Phenylpyruvate. Phenyllactate + NADP+ <=> Phenylpyruvate + NADPH + H+ (R01371, EC 1.1.1.237). Catalysed by hydroxycarboxylate dehydrogenase B: V6C41_15850, V6C41_20975.
- Acyl-[acyl-carrier protein] <=> trans-2,3-Dehydroacyl-[acyl-carrier protein]. Acyl-[acyl-carrier protein] + NADP+ <=> trans-2,3-Dehydroacyl-[acyl-carrier protein] + NADPH + H+ (R01404, EC 1.3.1.10). Catalysed by enoyl-[acyl-carrier protein] reductase I: fabI.
- 5-Methylcytosine <=> Thymine. 5-Methylcytosine + H2O <=> Thymine + Ammonia (R01411, EC 3.5.4.1). Catalysed by cytosine/creatinine deaminase: codA.
- 1,4-beta-D-Xylan <=> D-Xylose. D-Xylose + 1,4-beta-D-Xylan <=> 1,4-beta-D-Xylan + H2O (R01433, EC 3.2.1.37). Catalysed by xylan 1,4-beta-xylosidase: V6C41_18850.
- D-Xylose <=> D-Xylulose (R01432, EC 5.3.1.5). Catalysed by xylose isomerase: xylA.
- Cob(I)alamin <=> Cobamide coenzyme. ATP + Cob(I)alamin <=> Triphosphate + Cobamide coenzyme (R01492, EC 2.5.1.17). Catalysed by cob(I)alamin adenosyltransferase: cobO.
- Deoxycytidine <=> dCMP. dCMP + H2O <=> Deoxycytidine + Orthophosphate (R01664, EC 3.1.3.5, 3.1.3.89). Catalysed by 5'-nucleotidase: V6C41_04140; 5'-deoxynucleotidase: yfbR; 5'-nucleotidase / UDP-sugar diphosphatase: ushA.
- Butanoic acid <=> Butanoyl-CoA. Butanoyl-CoA + Acetate <=> Butanoic acid + Acetyl-CoA (R01179, EC 2.8.3.8). Catalysed by acetate CoA-transferase: V6C41_12075.
- Pyridoxal <=> Pyridoxine. Pyridoxine + NADP+ <=> Pyridoxal + NADPH + H+ (R01708, EC 1.1.1.65). Catalysed by pyridoxine 4-dehydrogenase: V6C41_01860.
- Pyridoxal <=> Pyridoxamine. Pyridoxamine + H2O + Oxygen <=> Pyridoxal + Ammonia + Hydrogen peroxide (R01710, EC 1.4.3.5). Catalysed by pyridoxamine 5'-phosphate oxidase: pdxH.
- Pyridoxal <=> Pyridoxine. Pyridoxine + Oxygen <=> Pyridoxal + Hydrogen peroxide (R01711, EC 1.4.3.5). Catalysed by pyridoxamine 5'-phosphate oxidase: pdxH.
- (R)-S-Lactoylglutathione <=> (R)-Lactate. (R)-S-Lactoylglutathione + H2O <=> Glutathione + (R)-Lactate (R01736, EC 3.1.2.6). Catalysed by hydroxyacylglutathione hydrolase: gloB (V6C41_02455), V6C41_20820.
- 2-Keto-D-gluconic acid <=> D-Gluconic acid. D-Gluconic acid + NADP+ <=> 2-Keto-D-gluconic acid + NADPH + H+ (R01739, EC 1.1.1.215). Catalysed by glyoxylate/hydroxypyruvate/2-ketogluconate reductase: ghrB.
- O-Acetyl-L-homoserine <=> L-Homoserine. Acetyl-CoA + L-Homoserine <=> CoA + O-Acetyl-L-homoserine (R01776, EC 2.3.1.31). Catalysed by homoserine O-acetyltransferase/O-succinyltransferase: V6C41_10285; homoserine O-succinyltransferase/O-acetyltransferase: metA.
- Quinate <=> 3-Dehydroquinate. Quinate + NAD+ <=> 3-Dehydroquinate + NADH + H+ (R01872, EC 1.1.1.282). Catalysed by quinate/shikimate dehydrogenase: ydiB.
- D-Glucosamine <=> D-Glucosamine 6-phosphate. ATP + D-Glucosamine <=> ADP + D-Glucosamine 6-phosphate (R01961, EC 2.7.1.8). Catalysed by glucosamine kinase: V6C41_04390, V6C41_04395.
- O-Acetyl-L-homoserine <=> L-Homocysteine. O-Acetyl-L-homoserine + Thiosulfate + Thioredoxin + H+ <=> L-Homocysteine + Sulfite + Thioredoxin disulfide + Acetate (R02026). Catalysed by cystathionine gamma-synthase: metB; O-acetylhomoserine (thiol)-lyase: V6C41_02230.
- Mannitol <=> D-Mannitol 1-phosphate. D-Mannitol 1-phosphate + H2O <=> Mannitol + Orthophosphate (R02167, EC 3.1.3.22). Catalysed by mannitol-1-/sugar-/sorbitol-6-phosphatase: V6C41_00635.
- D-Mannitol 1-phosphate <=> D-Fructose 6-phosphate. D-Mannitol 1-phosphate + NAD+ <=> D-Fructose 6-phosphate + NADH + H+ (R00758, EC 1.1.1.17). Catalysed by mannitol-1-phosphate 5-dehydrogenase: V6C41_08620.
- Arachidonate <=> Phosphatidylcholine. Phosphatidylcholine + H2O <=> 1-Acyl-sn-glycero-3-phosphocholine + Arachidonate (R01317, EC 3.1.1.4). Catalysed by phospholipase A1/A2: pldA.
- Nicotinamide-beta-riboside <=> Nicotinamide. Nicotinamide-beta-riboside + Orthophosphate <=> Nicotinamide + alpha-D-Ribose 1-phosphate (R02294, EC 2.4.2.1). Catalysed by purine-nucleoside phosphorylase: deoD.
- Nicotinamide-beta-riboside <=> Nicotinamide D-ribonucleotide. Nicotinamide D-ribonucleotide + H2O <=> Nicotinamide-beta-riboside + Orthophosphate (R02323, EC 3.1.3.5). Catalysed by 5'-nucleotidase / UDP-sugar diphosphatase: ushA.
- Nicotinamide D-ribonucleotide <=> NAD+. NAD+ + H2O <=> AMP + Nicotinamide D-ribonucleotide (R00103, EC 3.6.1.9). Catalysed by nucleoside triphosphate diphosphatase: mazG.
- Nicotinamide D-ribonucleotide <=> NAD+. ATP + Nicotinamide D-ribonucleotide <=> Diphosphate + NAD+ (R00137, EC 2.7.7.1, 2.7.7.18). Catalysed by nicotinate-nucleotide adenylyltransferase: nadD; HTH-type transcriptional regulator, transcriptional repressor of NAD biosynthesis genes: nadR.
- Nicotinamide D-ribonucleotide <=> Nicotinate D-ribonucleotide. Nicotinamide D-ribonucleotide + H2O <=> Nicotinate D-ribonucleotide + Ammonia (R02322, EC 3.5.1.42). Catalysed by nicotinamide-nucleotide amidase: pncC (V6C41_02640).
- Nicotinamide-beta-riboside <=> Nicotinamide D-ribonucleotide. ATP + Nicotinamide-beta-riboside <=> ADP + Nicotinamide D-ribonucleotide (R02324, EC 2.7.1.22). Catalysed by HTH-type transcriptional regulator, transcriptional repressor of NAD biosynthesis genes: nadR.
- L-Rhamnose <=> L-Rhamnulose (R02437, EC 5.3.1.14). Catalysed by L-rhamnose isomerase: V6C41_10590.
- L-Rhamnulose <=> L-Rhamnulose 1-phosphate. ATP + L-Rhamnulose <=> ADP + L-Rhamnulose 1-phosphate (R03014, EC 2.7.1.5). Catalysed by rhamnulokinase: rhaB.
- L-Rhamnulose 1-phosphate <=> Glycerone phosphate. L-Rhamnulose 1-phosphate <=> Glycerone phosphate + (S)-Lactaldehyde (R02263, EC 4.1.2.19). Catalysed by rhamnulose-1-phosphate aldolase: rhaD.
- Deoxycytidine <=> Deoxyuridine. Deoxycytidine + H2O <=> Deoxyuridine + Ammonia (R02485, EC 3.5.4.5). Catalysed by cytidine deaminase: cdd.
- Deoxyuridine <=> dUMP. ATP + Deoxyuridine <=> ADP + dUMP (R02099, EC 2.7.1.21). Catalysed by thymidine kinase: V6C41_18185.
- Deoxyuridine <=> dUMP. dUMP + H2O <=> Deoxyuridine + Orthophosphate (R02102, EC 3.1.3.5, 3.1.3.89). Catalysed by 5'-nucleotidase: V6C41_04140; 5'-deoxynucleotidase: yfbR; 5'-nucleotidase / UDP-sugar diphosphatase: ushA.
- Deoxyuridine <=> Uracil. Deoxyuridine + Orthophosphate <=> Uracil + 2-Deoxy-D-ribose 1-phosphate (R02484, EC 2.4.2.3, 2.4.2.4, 2.4.2.1). Catalysed by uridine phosphorylase: udp; thymidine phosphorylase: deoA; purine-nucleoside phosphorylase: deoD.
- (R)-S-Lactoylglutathione <=> Methylglyoxal. (R)-S-Lactoylglutathione <=> Glutathione + Methylglyoxal (R02530, EC 4.4.1.5). Catalysed by lactoylglutathione lyase: gloA (V6C41_20570).
- Mannitol <=> D-Mannitol 1-phosphate. Protein N(pi)-phospho-L-histidine + Mannitol <=> Protein histidine + D-Mannitol 1-phosphate (R02704, EC 2.7.1.197). Catalysed by mannitol PTS system EIICBA or EIICB component: V6C41_08625.
- beta-D-Fructose 6-phosphate <=> alpha-D-Glucose 6-phosphate. alpha-D-Glucose 6-phosphate <=> beta-D-Fructose 6-phosphate (R02740, EC 5.3.1.9). Catalysed by glucose-6-phosphate isomerase: pgi.
- 2-Deoxy-D-ribose 1-phosphate <=> 2-Deoxy-D-ribose 5-phosphate (R02749, EC 5.4.2.7). Catalysed by phosphopentomutase: deoB.
- 2-Deoxy-D-ribose 5-phosphate <=> D-Glyceraldehyde 3-phosphate. 2-Deoxy-D-ribose 5-phosphate <=> D-Glyceraldehyde 3-phosphate + Acetaldehyde (R01066, EC 4.1.2.4). Catalysed by deoxyribose-phosphate aldolase: deoC (V6C41_11370).
- 2-Deoxy-D-ribose 5-phosphate <=> Deoxyribose. 2-Deoxy-D-ribose 5-phosphate + ADP <=> Deoxyribose + ATP (R02750, EC 2.7.1.15). Catalysed by ribokinase: rbsK.
- 3-Oxoacyl-[acyl-carrier protein] <=> (3R)-3-Hydroxyacyl-[acyl-carrier protein]. (3R)-3-Hydroxyacyl-[acyl-carrier protein] + NADP+ <=> 3-Oxoacyl-[acyl-carrier protein] + NADPH + H+ (R02767, EC 1.1.1.100). Catalysed by 3-oxoacyl-[acyl-carrier protein] reductase: V6C41_09120, V6C41_14605, V6C41_19635, fabG.
- (3R)-3-Hydroxyacyl-[acyl-carrier protein] <=> trans-2,3-Dehydroacyl-[acyl-carrier protein]. (3R)-3-Hydroxyacyl-[acyl-carrier protein] <=> trans-2,3-Dehydroacyl-[acyl-carrier protein] + H2O (R10208, EC 4.2.1.59). Catalysed by 3-hydroxyacyl-[acyl-carrier protein] dehydratase / trans-2-decenoyl-[acyl-carrier protein] isomerase: fabA; 3-hydroxyacyl-[acyl-carrier-protein] dehydratase: fabZ.
- UDP-N-acetylmuramoyl-L-alanine <=> UDP-N-acetylmuramoyl-L-alanyl-D-glutamate. ATP + UDP-N-acetylmuramoyl-L-alanine + D-Glutamate <=> ADP + Orthophosphate + UDP-N-acetylmuramoyl-L-alanyl-D-glutamate (R02783, EC 6.3.2.9). Catalysed by UDP-N-acetylmuramoylalanine--D-glutamate ligase: murD (V6C41_04645).
- UDP-N-acetylmuramoyl-L-alanyl-gamma-D-glutamyl-L-lysine <=> UDPMurNAc(oyl-L-Ala-D-gamma-Glu-L-Lys-D-Ala-D-Ala). ATP + UDP-N-acetylmuramoyl-L-alanyl-gamma-D-glutamyl-L-lysine + D-Alanyl-D-alanine <=> ADP + Orthophosphate + UDPMurNAc(oyl-L-Ala-D-gamma-Glu-L-Lys-D-Ala-D-Ala) (R04573, EC 6.3.2.10). Catalysed by UDP-N-acetylmuramoyl-tripeptide--D-alanyl-D-alanine ligase: murF.
- UDPMurNAc(oyl-L-Ala-D-gamma-Glu-L-Lys-D-Ala-D-Ala) <=> MurAc(oyl-L-Ala-D-gamma-Glu-L-Lys-D-Ala-D-Ala)-diphospho-undecaprenol. UDPMurNAc(oyl-L-Ala-D-gamma-Glu-L-Lys-D-Ala-D-Ala) + di-trans,poly-cis-Undecaprenyl phosphate <=> UMP + MurAc(oyl-L-Ala-D-gamma-Glu-L-Lys-D-Ala-D-Ala)-diphospho-undecaprenol (R05629, EC 2.7.8.13). Catalysed by phospho-N-acetylmuramoyl-pentapeptide-transferase: mraY.
- MurAc(oyl-L-Ala-D-gamma-Glu-L-Lys-D-Ala-D-Ala)-diphospho-undecaprenol <=> Undecaprenyl-diphospho-N-acetylmuramoyl-(N-acetylglucosamine)-L-alanyl-gamma-D-glutamyl-L-lysyl-D-alanyl-D-alanine. MurAc(oyl-L-Ala-D-gamma-Glu-L-Lys-D-Ala-D-Ala)-diphospho-undecaprenol + UDP-N-acetyl-alpha-D-glucosamine <=> Undecaprenyl-diphospho-N-acetylmuramoyl-(N-acetylglucosamine)-L-alanyl-gamma-D-glutamyl-L-lysyl-D-alanyl-D-alanine + UDP (R05662, EC 2.4.1.227). Catalysed by UDP-N-acetylglucosamine--N-acetylmuramyl-(pentapeptide) pyrophosphoryl-undecaprenol N-acetylglucosamine transferase: murG.
- XTP <=> Xanthosine 5'-phosphate. XTP + H2O <=> Xanthosine 5'-phosphate + Diphosphate (R02720, EC 3.6.1.66). Catalysed by XTP/dITP diphosphohydrolase: V6C41_03755.
- Pantetheine <=> Pantetheine 4'-phosphate. ATP + Pantetheine <=> ADP + Pantetheine 4'-phosphate (R02971, EC 2.7.1.33). Catalysed by type I pantothenate kinase: coaA.
- UDP-N-acetylmuramoyl-L-alanine <=> UDP-N-acetylmuramate. ATP + UDP-N-acetylmuramate + L-Alanine <=> ADP + Orthophosphate + UDP-N-acetylmuramoyl-L-alanine (R03193, EC 6.3.2.8). Catalysed by UDP-N-acetylmuramate--alanine ligase: murC (V6C41_04630).
- O-Acetyl-L-homoserine <=> L-Cystathionine. O-Acetyl-L-homoserine + L-Cysteine <=> L-Cystathionine + Acetate (R03217, EC 2.5.1.48). Catalysed by cystathionine gamma-synthase: metB.
- (R)-3-(4-Hydroxyphenyl)lactate <=> 3-(4-Hydroxyphenyl)pyruvate. (R)-3-(4-Hydroxyphenyl)lactate + NAD+ <=> 3-(4-Hydroxyphenyl)pyruvate + NADH + H+ (R03337, EC 1.1.1.237). Catalysed by hydroxycarboxylate dehydrogenase B: V6C41_15850, V6C41_20975.
- (R)-3-(4-Hydroxyphenyl)lactate <=> 3-(4-Hydroxyphenyl)pyruvate. (R)-3-(4-Hydroxyphenyl)lactate + NADP+ <=> 3-(4-Hydroxyphenyl)pyruvate + NADPH + H+ (R03339, EC 1.1.1.237). Catalysed by hydroxycarboxylate dehydrogenase B: V6C41_15850, V6C41_20975.
- 2-Carboxy-2,5-dihydro-5-oxofuran-2-acetate <=> 2-Oxo-2,3-dihydrofuran-5-acetate. 2-Carboxy-2,5-dihydro-5-oxofuran-2-acetate <=> 2-Oxo-2,3-dihydrofuran-5-acetate + CO2 (R03470, EC 4.1.1.44). Catalysed by 4-carboxymuconolactone decarboxylase: V6C41_01710.
- 2',3'-Cyclic AMP <=> 3'-AMP. 2',3'-Cyclic AMP + H2O <=> 3'-AMP (R03537, EC 3.1.4.16). Catalysed by 2',3'-cyclic-nucleotide 2'-phosphodiesterase / 3'-nucleotidase: V6C41_03600.
- 3'-AMP <=> Adenosine. 3'-AMP + H2O <=> Adenosine + Orthophosphate (R01562, EC 3.1.3.6). Catalysed by 2',3'-cyclic-nucleotide 2'-phosphodiesterase / 3'-nucleotidase: V6C41_03600.
- 2',3'-Cyclic UMP <=> 3'-UMP. 2',3'-Cyclic UMP + H2O <=> 3'-UMP (R03538, EC 3.1.4.16). Catalysed by 2',3'-cyclic-nucleotide 2'-phosphodiesterase / 3'-nucleotidase: V6C41_03600.
- 3'-UMP <=> Uridine. 3'-UMP + H2O <=> Uridine + Orthophosphate (R01877, EC 3.1.3.6). Catalysed by 2',3'-cyclic-nucleotide 2'-phosphodiesterase / 3'-nucleotidase: V6C41_03600.
- Carbamate <=> Carbamoyl phosphate. ATP + Carbamate <=> ADP + Carbamoyl phosphate (R01395, EC 2.7.2.2, 6.3.5.5). Catalysed by carbamate kinase: arcC; carbamoyl-phosphate synthase large subunit: carB; carbamoyl-phosphate synthase small subunit: carA.
- Linoleate <=> Phosphatidylcholine. Phosphatidylcholine + H2O <=> 1-Acyl-sn-glycero-3-phosphocholine + Linoleate (R07064, EC 3.1.1.4). Catalysed by phospholipase A1/A2: pldA.
- Glutaminyl-tRNA <=> L-Glutamine. ATP + L-Glutamine + tRNA(Gln) <=> AMP + Diphosphate + Glutaminyl-tRNA (R03652, EC 6.1.1.18). Catalysed by glutaminyl-tRNA synthetase: glnS (V6C41_14080).
- Phylloquinone <=> Phylloquinol. Phylloquinone + NADH + H+ <=> Phylloquinol + NAD+ (R03816, EC 1.6.5.2). Catalysed by NAD(P)H dehydrogenase (quinone): V6C41_01700; NAD(P)H dehydrogenase (quinone): V6C41_16525; NAD(P)H dehydrogenase (quinone): V6C41_18620.
- 2',3'-Cyclic CMP <=> 3'-CMP. 2',3'-Cyclic CMP + H2O <=> 3'-CMP (R03929, EC 3.1.4.16). Catalysed by 2',3'-cyclic-nucleotide 2'-phosphodiesterase / 3'-nucleotidase: V6C41_03600.
- 3'-CMP <=> Cytidine. 3'-CMP + H2O <=> Cytidine + Orthophosphate (R02370, EC 3.1.3.6). Catalysed by 2',3'-cyclic-nucleotide 2'-phosphodiesterase / 3'-nucleotidase: V6C41_03600.
- 3-Hydroxyisovaleryl-CoA <=> 3-Methylcrotonyl-CoA. 3-Hydroxyisovaleryl-CoA <=> 3-Methylcrotonyl-CoA + H2O (R04137, EC 4.2.1.17). Catalysed by 3-hydroxyacyl-CoA dehydrogenase / enoyl-CoA hydratase / 3-hydroxybutyryl-CoA epimerase: fadJ; 3-hydroxyacyl-CoA dehydrogenase / enoyl-CoA hydratase / 3-hydroxybutyryl-CoA epimerase / enoyl-CoA isomerase: fadB.
- alpha-D-Galactosyl-(1->4)-beta-D-galactosyl-(1->4)-beta-D-glucosyl-(1<->1)-ceramide <=> Lactosylceramide. alpha-D-Galactosyl-(1->4)-beta-D-galactosyl-(1->4)-beta-D-glucosyl-(1<->1)-ceramide + H2O <=> D-Galactose + Lactosylceramide (R03618, EC 3.2.1.22). Catalysed by alpha-galactosidase: V6C41_16140.
- (2S,3S)-3-Hydroxy-2-methylbutanoyl-CoA <=> 2-Methylacetoacetyl-CoA. (2S,3S)-3-Hydroxy-2-methylbutanoyl-CoA + NAD+ <=> 2-Methylacetoacetyl-CoA + NADH + H+ (R04203, EC 1.1.1.35). Catalysed by 3-hydroxyacyl-CoA dehydrogenase / enoyl-CoA hydratase / 3-hydroxybutyryl-CoA epimerase: fadJ; 3-hydroxyacyl-CoA dehydrogenase / enoyl-CoA hydratase / 3-hydroxybutyryl-CoA epimerase / enoyl-CoA isomerase: fadB.
- (2S,3S)-3-Hydroxy-2-methylbutanoyl-CoA <=> 2-Methylbut-2-enoyl-CoA. (2S,3S)-3-Hydroxy-2-methylbutanoyl-CoA <=> 2-Methylbut-2-enoyl-CoA + H2O (R04204, EC 4.2.1.17). Catalysed by 3-hydroxyacyl-CoA dehydrogenase / enoyl-CoA hydratase / 3-hydroxybutyryl-CoA epimerase: fadJ; 3-hydroxyacyl-CoA dehydrogenase / enoyl-CoA hydratase / 3-hydroxybutyryl-CoA epimerase / enoyl-CoA isomerase: fadB.
- L-Selenocysteine <=> L-Selenocystathionine. O-Phosphorylhomoserine + L-Selenocysteine <=> L-Selenocystathionine + Orthophosphate (R04944, EC 2.5.1.48). Catalysed by cystathionine gamma-synthase: metB.
- L-Selenocystathionine <=> Selenohomocysteine. L-Selenocystathionine + H2O <=> Selenohomocysteine + Ammonia + Pyruvate (R04941, EC 4.4.1.13). Catalysed by cysteine-S-conjugate beta-lyase: metC; cysteine-S-conjugate beta-lyase: V6C41_01670.
- Selenohomocysteine <=> L-Selenomethionine. Selenohomocysteine + 5-Methyltetrahydropteroyltri-L-glutamate <=> L-Selenomethionine + Tetrahydropteroyltri-L-glutamate (R09365, EC 2.1.1.14). Catalysed by 5-methyltetrahydropteroyltriglutamate--homocysteine methyltransferase: metE, V6C41_19735.
- L-Selenomethionine <=> Selenomethionyl-tRNA(Met). ATP + L-Selenomethionine + tRNA(Met) <=> AMP + Diphosphate + Selenomethionyl-tRNA(Met) (R04773, EC 6.1.1.10). Catalysed by methionyl-tRNA synthetase: metG (V6C41_14425).
- L-Selenocysteine <=> L-Selenocystathionine. O-Succinyl-L-homoserine + L-Selenocysteine <=> L-Selenocystathionine + Succinate (R04946, EC 2.5.1.48). Catalysed by cystathionine gamma-synthase: metB.
- D-Urobilinogen <=> Bilirubin beta-diglucuronide. Bilirubin beta-diglucuronide + 2 H2O + 3 Reduced acceptor <=> D-Urobilinogen + 2 D-Glucuronate + 3 Acceptor (R04979, EC 3.2.1.31). Catalysed by beta-glucuronidase: uidA.
- 2',3'-Cyclic GMP <=> Guanosine 3'-phosphate. 2',3'-Cyclic GMP + H2O <=> Guanosine 3'-phosphate (R05135, EC 3.1.4.16). Catalysed by 2',3'-cyclic-nucleotide 2'-phosphodiesterase / 3'-nucleotidase: V6C41_03600.
- Guanosine 3'-phosphate <=> Guanosine. Guanosine 3'-phosphate + H2O <=> Guanosine + Orthophosphate (R02148, EC 3.1.3.6). Catalysed by 2',3'-cyclic-nucleotide 2'-phosphodiesterase / 3'-nucleotidase: V6C41_03600.
- trans-3-Chloroallyl aldehyde <=> trans-3-Chloro-2-propene-1-ol. trans-3-Chloro-2-propene-1-ol + NAD+ <=> trans-3-Chloroallyl aldehyde + NADH + H+ (R05233, EC 1.1.1.1). Catalysed by S-(hydroxymethyl)glutathione dehydrogenase / alcohol dehydrogenase: V6C41_17205; acetaldehyde dehydrogenase / alcohol dehydrogenase: adhE; alcohol dehydrogenase: yiaY.
- cis-3-Chloroallyl aldehyde <=> cis-3-Chloro-2-propene-1-ol. cis-3-Chloro-2-propene-1-ol + NAD+ <=> cis-3-Chloroallyl aldehyde + NADH + H+ (R05234, EC 1.1.1.1). Catalysed by S-(hydroxymethyl)glutathione dehydrogenase / alcohol dehydrogenase: V6C41_17205; acetaldehyde dehydrogenase / alcohol dehydrogenase: adhE; alcohol dehydrogenase: yiaY.
- cis-2-Chloro-4-carboxymethylenebut-2-en-1,4-olide <=> 2-Chloromaleylacetate. cis-2-Chloro-4-carboxymethylenebut-2-en-1,4-olide + H2O <=> 2-Chloromaleylacetate (R05511, EC 3.1.1.45). Catalysed by carboxymethylenebutenolidase: V6C41_08070.
- D-Galactarate <=> 5-Dehydro-4-deoxy-D-glucarate. D-Galactarate <=> 5-Dehydro-4-deoxy-D-glucarate + H2O (R05608, EC 4.2.1.42). Catalysed by galactarate dehydratase: garD (V6C41_03465); L-talarate/galactarate dehydratase: V6C41_10845.
- Reduced riboflavin <=> Riboflavin. Reduced riboflavin + NADP+ <=> Riboflavin + NADPH + H+ (R05707, EC 1.5.1.41). Catalysed by NAD(P)H-flavin reductase: fre.
- (R,R)-Tartaric acid <=> 2-Hydroxy-3-oxosuccinate. (R,R)-Tartaric acid + NAD+ <=> 2-Hydroxy-3-oxosuccinate + NADH + H+ (R06180, EC 1.1.1.93). Catalysed by tartrate dehydrogenase/decarboxylase / D-malate dehydrogenase: V6C41_12330.
- Quinate <=> 3-Dehydroquinate. Quinate + NADP+ <=> 3-Dehydroquinate + NADPH + H+ (R06846, EC 1.1.1.282). Catalysed by quinate/shikimate dehydrogenase: ydiB.
- 1-(1-Alkenyl)-sn-glycero-3-phosphoethanolamine <=> O-1-Alk-1-enyl-2-acyl-sn-glycero-3-phosphoethanolamine. O-1-Alk-1-enyl-2-acyl-sn-glycero-3-phosphoethanolamine + H2O <=> 1-(1-Alkenyl)-sn-glycero-3-phosphoethanolamine + Carboxylate (R07379, EC 3.1.1.4). Catalysed by phospholipase A1/A2: pldA.
- (R)-Lipoate <=> Lipoyl-AMP. ATP + (R)-Lipoate <=> Diphosphate + Lipoyl-AMP (R07770, EC 6.3.1.20). Catalysed by lipoate---protein ligase: V6C41_20845.
- 4-Fluoromuconolactone <=> 2-Maleylacetate. 4-Fluoromuconolactone + H2O <=> 2-Maleylacetate + Hydrofluoric acid (R08121, EC 3.1.1.45). Catalysed by carboxymethylenebutenolidase: V6C41_08070.
- Reduced riboflavin <=> Riboflavin. Reduced riboflavin + NAD+ <=> Riboflavin + NADH + H+ (R09750, EC 1.5.1.41). Catalysed by NAD(P)H-flavin reductase: fre.
- 1D-chiro-Inositol <=> 1-Keto-D-chiro-inositol. 1D-chiro-Inositol + NAD+ <=> 1-Keto-D-chiro-inositol + NADH + H+ (R09951, EC 1.1.1.369). Catalysed by myo-inositol 2-dehydrogenase / D-chiro-inositol 1-dehydrogenase: iolG.
- Linamarin <=> Acetone cyanohydrin. Linamarin + H2O <=> Acetone cyanohydrin + beta-D-Glucose (R10040, EC 3.2.1.21). Catalysed by beta-glucosidase: V6C41_12545, V6C41_16570, bglX.
- L-Allothreonine <=> L-2-Amino-3-oxobutanoic acid. L-Allothreonine + NADP+ <=> L-2-Amino-3-oxobutanoic acid + NADPH + H+ (R10851, EC 1.1.1.381). Catalysed by 3-hydroxy acid dehydrogenase / malonic semialdehyde reductase: ydfG.
- (S)-2-Aminobutanoate <=> 2-Oxobutanoate. (S)-2-Aminobutanoate + 2-Oxoglutarate <=> 2-Oxobutanoate + L-Glutamate (R10991, EC 2.6.1.42). Catalysed by branched-chain amino acid aminotransferase: ilvE, V6C41_15175, V6C41_19610.
- (S)-2-Aminobutanoate <=> gamma-L-Glutamyl-L-2-aminobutyrate. ATP + L-Glutamate + (S)-2-Aminobutanoate <=> ADP + Orthophosphate + gamma-L-Glutamyl-L-2-aminobutyrate (R10993, EC 6.3.2.2). Catalysed by glutamate---cysteine ligase: gshA.
- gamma-L-Glutamyl-L-2-aminobutyrate <=> Ophthalmate. ATP + gamma-L-Glutamyl-L-2-aminobutyrate + Glycine <=> ADP + Orthophosphate + Ophthalmate (R10994, EC 6.3.2.3). Catalysed by glutathione synthase: gshB.
- (R)-Lipoate <=> Enzyme N6-(lipoyl)lysine. ATP + (R)-Lipoate + [Lipoyl-carrier protein]-L-lysine <=> Protein N6-(lipoyl)lysine + AMP + Diphosphate (R11143, EC 6.3.1.20). Catalysed by lipoate---protein ligase: V6C41_20845.
- Oxamate <=> Oxalate. Oxamate + H2O <=> Oxalate + Ammonia (R11617, EC 3.5.1.126). Catalysed by oxamate amidohydrolase: V6C41_03095.
- H. pylori KDO2-lipid IVA <=> Stearoyl-KDO2-lipid IVA. Octadecanoyl-[acyl-carrier protein] + H. pylori KDO2-lipid IVA <=> Stearoyl-KDO2-lipid IVA + Acyl-carrier protein (R12193, EC 2.3.1.-). Catalysed by Kdo2-lipid IVA lauroyltransferase/acyltransferase: V6C41_21105.
- Acyl-[acyl-carrier protein] <=> Acyl phosphate. Acyl-[acyl-carrier protein] + Orthophosphate <=> Acyl phosphate + Acyl-carrier protein (R12240, EC 2.3.1.274). Catalysed by phosphate acyltransferase: plsX (V6C41_21035).
- (R)-Lipoate <=> Lipoylprotein. ATP + (R)-Lipoate + Glycine cleavage system H <=> Lipoylprotein + AMP + Diphosphate (R12433, EC 6.3.1.20). Catalysed by lipoate---protein ligase: V6C41_20845.
- Dihydrolipoate <=> Dihydrolipoyl-AMP. ATP + Dihydrolipoate <=> Dihydrolipoyl-AMP + Diphosphate (R12434). Catalysed by lipoate---protein ligase: V6C41_20845.
- Daidzin <=> Daidzein. Daidzin + H2O <=> Daidzein + beta-D-Glucose (R13051, EC 3.2.1.21). Catalysed by beta-glucosidase: V6C41_12545, V6C41_16570, bglX.
- D-Cysteate <=> Pyruvate. D-Cysteate + H2O <=> Pyruvate + HSO3- + Ammonia (R13759). Catalysed by L-cysteate sulfo-lyase: V6C41_15855.
- Acyl-[acyl-carrier protein] + Malonyl-[acyl-carrier protein] <=> 3-Oxoacyl-[acyl-carrier protein] + CO2 + Acyl-carrier protein (R02768, EC 2.3.1.179, 2.3.1.41). Catalysed by 3-oxoacyl-[acyl-carrier-protein] synthase I: fabB, V6C41_09130; 3-oxoacyl-[acyl-carrier-protein] synthase II: V6C41_09115, fabF.

[Other genes on the map]
- cydX (V6C41_14245): (GenBank) cytochrome bd-I oxidase subunit CydX [K00424; EC 7.1.1.7]
- atpB (V6C41_09255): F-type H+-transporting ATPase subunit a [K02108]
- atpF (V6C41_09245): F-type H+-transporting ATPase subunit b [K02109]
- atpE (V6C41_09250): F-type H+-transporting ATPase subunit c [K02110]
- atpA (V6C41_09235): (GenBank) F0F1 ATP synthase subunit alpha [K02111; EC 7.1.2.2, 7.2.2.1]
- atpD (V6C41_09225): (GenBank) F0F1 ATP synthase subunit beta [K02112; EC 7.1.2.2, 7.2.2.1]
- atpH (V6C41_09240): F-type H+-transporting ATPase subunit delta [K02113]
- atpG (V6C41_09230): F-type H+-transporting ATPase subunit gamma [K02115]
- nagB (V6C41_14070): (GenBank) glucosamine-6-phosphate deaminase [K02564; EC 3.5.99.6]
- rfaC (V6C41_08145): (GenBank) lipopolysaccharide heptosyltransferase RfaC [K02841; EC 2.4.99.23]
- rfaF (V6C41_08140): (GenBank) ADP-heptose--LPS heptosyltransferase RfaF [K02843; EC 2.4.99.24]
- rfaQ (V6C41_08150): (GenBank) putative lipopolysaccharide heptosyltransferase III [K02849; EC 2.4.99.25]
- V6C41_04665: peptidoglycan glycosyltransferase FtsI [K03587; EC 3.4.16.4]
- ftsI (V6C41_14980): (GenBank) peptidoglycan glycosyltransferase FtsI [K03587; EC 3.4.16.4]
- mtgA (V6C41_09950): (GenBank) monofunctional biosynthetic peptidoglycan transglycosylase [K03814; EC 2.4.99.28]
- V6C41_20940: NAD(P)/FAD-dependent oxidoreductase [K03885; EC 1.6.5.9]
- mrcB (V6C41_02325): (GenBank) bifunctional glycosyl transferase/transpeptidase [K05365; EC 2.4.99.28, 3.4.16.4]
- mrcA (V6C41_06195): (GenBank) peptidoglycan glycosyltransferase/peptidoglycan DD-transpeptidase MrcA [K05366; EC 2.4.99.28, 3.4.16.4]
- mrdA (V6C41_13930): (GenBank) peptidoglycan DD-transpeptidase MrdA [K05515; EC 3.4.16.4]
- dacA (V6C41_13915): (GenBank) D-alanyl-D-alanine carboxypeptidase DacA [K07258; EC 3.4.16.4]
- V6C41_17275: serine hydrolase [K07258; EC 3.4.16.4]
- dacB (V6C41_11245): (GenBank) serine-type D-Ala-D-Ala carboxypeptidase [K07259; EC 3.4.16.4, 3.4.21.-]
- V6C41_19020: fumarylacetoacetate hydrolase family protein [K29029; EC 5.3.2.2]

[Modules complete in this genome]
- Valine/isoleucine biosynthesis, pyruvate => valine / 2-oxobutanoate => isoleucine (M00019)
- Serine biosynthesis, glycerate-3P => serine (M00020)
- Cysteine biosynthesis, serine => cysteine (M00021)
- Shikimate pathway, phosphoenolpyruvate + erythrose-4P => chorismate (M00022)
- Phenylalanine biosynthesis, chorismate => phenylpyruvate => phenylalanine (M00024)
- Riboflavin biosynthesis, plants and bacteria, GTP => riboflavin/FMN/FAD (M00125)
- Tetrahydrofolate biosynthesis, GTP => THF (M00126)
- Fumarate reductase, prokaryotes (M00150)
- Histidine biosynthesis, PRPP => histidine (M00026)
- Ornithine biosynthesis, glutamate => ornithine (M00028)
- De novo purine biosynthesis, PRPP + glutamine => IMP (M00048)
- Adenine ribonucleotide biosynthesis, IMP => ADP,ATP (M00049)
- Guanine ribonucleotide biosynthesis, IMP => GDP,GTP (M00050)
- De novo pyrimidine biosynthesis, glutamine (+ PRPP) => UMP (M00051)
- Pyrimidine ribonucleotide biosynthesis, UMP => UDP/UTP,CDP/CTP (M00052)
- Deoxyribonucleotide biosynthesis, ADP/GDP/CDP/UDP => dATP/dGTP/dCTP/dUTP (M00053)
- beta-Oxidation, acyl-CoA synthesis (M00086)
- Glucuronate degradation, glucuronate => pyruvate + glyceraldehyde-3P (M00061)
- CMP-KDO biosynthesis, ribulose-5P => CMP-KDO (M00063)
- ADP-LDmanHep biosynthesis, sedoheptulose-7P => ADP-LDmanHep (M00064)
- Cytochrome bd ubiquinol oxidase (M00153)
- Histidine degradation, histidine => N-formiminoglutamate => glutamate (M00045)
- Succinate dehydrogenase, prokaryotes (M00149)
- Citrate cycle, first carbon oxidation, oxaloacetate => 2-oxoglutarate (M00010)
- Citrate cycle, second carbon oxidation, 2-oxoglutarate => oxaloacetate (M00011)
- Glyoxylate cycle (M00012)
- Glycolysis, core module involving three-carbon compounds (M00002)
- Gluconeogenesis, oxaloacetate => fructose-6P (M00003)
- Pentose phosphate pathway (Pentose phosphate cycle) (M00004)
- PRPP biosynthesis, ribose-5P => PRPP (M00005)
- Pentose phosphate pathway, oxidative phase, glucose-6P => ribulose-5P (M00006)
- Glycolysis (Embden-Meyerhof pathway), glucose => pyruvate (M00001)
- Menaquinone biosynthesis, chorismate (+ polyprenyl-PP) => menaquinol (M00116)
- Glutathione biosynthesis, glutamate => glutathione (M00118)
- Pantothenate biosynthesis, valine/L-aspartate => pantothenate (M00119)
- Pentose phosphate pathway, non-oxidative phase, fructose-6P => ribose-5P (M00007)
- Citrate cycle (TCA cycle, Krebs cycle) (M00009)
- Proline biosynthesis, glutamate => proline (M00015)
- Lysine biosynthesis, succinyl-DAP pathway, aspartate => lysine (M00016)
- Methionine biosynthesis, aspartate => homoserine => methionine (M00017)
- Threonine biosynthesis, aspartate => homoserine => threonine (M00018)
- Coenzyme A biosynthesis, pantothenate => CoA (M00120)
- Heme biosynthesis, plants and bacteria, glutamate => heme (M00121)
- Biotin biosynthesis, pimeloyl-ACP/CoA => biotin (M00123)
- Pyridoxal phosphate biosynthesis, erythrose-4P => pyridoxal-P (M00124)
- Assimilatory sulfate reduction, sulfate => H2S (M00176)
- UDP-Glc biosynthesis, Glc => UDP-Glc (M00549)
- Glycine cleavage system (M00621)
- Galactose degradation, Leloir pathway, galactose => alpha-D-glucose-1P (M00632)
- UDP-Gal biosynthesis, Gal => UDP-Gal (M00554)
- Isoleucine biosynthesis, threonine => 2-oxobutanoate => isoleucine (M00570)
- Pimeloyl-ACP biosynthesis, BioC-BioH pathway, malonyl-ACP => pimeloyl-ACP (M00572)
- Galacturonate degradation, bacteria, galacturonate => pyruvate + glyceraldehyde-3P (M00631)
- F-type ATPase, prokaryotes and chloroplasts (M00157)
- Phosphate acetyltransferase-acetate kinase pathway, acetyl-CoA => acetate (M00579)
- Fatty acid biosynthesis, elongation (M00083)
- CAM (Crassulacean acid metabolism), dark (M00168)
- Pyruvate oxidation, pyruvate => acetyl-CoA (M00307)
- beta-Oxidation (M00087)
- Phosphatidylethanolamine (PE) biosynthesis, PA => PS => PE (M00093)
- Nitrogen fixation, nitrogen => ammonia (M00175)
- Siroheme biosynthesis, glutamyl-tRNA => siroheme (M00846)
- Glycogen degradation, glycogen => glucose-6P (M00855)
- dTDP-L-Rha biosynthesis, Glc-1P => dTDP-L-Rha (M00793)
- Lipoic acid biosynthesis, plants and bacteria, octanoyl-ACP => dihydrolipoyl-E2/H (M00881)
- Pyrimidine deoxyribonucleotide biosynthesis, UDP => dTTP (M00938)
- Proline degradation, proline => glutamate (M00970)
- UDP-GlcNAc biosynthesis, prokaryotes, Fru-6P => UDP-GlcNAc (M00909)
- Thiamine salvage pathway, HMP/HET => TMP (M00899)
- UDP-MurNAc biosynthesis, Fru-6P => UDP-MurNAc (M00995)
- PreQ1 biosynthesis, GTP => 7-Aminomethyl-7-deazaguanine (M00988)
- Achromobactin biosynthesis, serine + citrate => achromobactin (M01058)
- UDP-GlcA/GalA biosynthesis, UDP-Glc => UDP-GlcA => UDP-GalA (M00999)
- UDP-QuiNAc biosynthesis, UDP-GlcNAc => UDP-QuiNAc (M01009)
- UDP-ManNAcA biosynthesis, UDP-GlcNAc => UDP-ManNAcA (M01014)
- dTDP-D-Fuc4NAc biosynthesis, Glc-1P => dTDP-D-Fuc4NAc (M01025)
- GDP-Man biosynthesis, Fru-6P => GDP-Man (M01000)
